Starch and sucrose metabolism in Klebsiella aerogenes
Subsystem of Enterobacter_aerogenes (ChildrenGutMicrobialGEMs), a genome-scale metabolic model of Klebsiella aerogenes. It holds 9 reactions and 15 genes.

- H2O + maltose-6-phosphate → D-Glucose + D-glucose-6-phosphate in the cytosol. Maltose-6'-phosphate 6-phosphoglucohydrolase (EC 3.2.1.122), encoded by kb|g.55.peg.254 or kb|g.55.peg.864.
- H2O + TRHL ⇌ 2 D-Glucose in the cytosol. alpha,alpha-Trehalose glucohydrolase (EC 3.2.1.28), encoded by ((kb|g.55.peg.302)) or ((kb|g.55.peg.3265)).
- H2O + Trehalose 6-phosphate ⇌ D-Glucose + D-glucose-6-phosphate in the cytosol. alpha,alpha-Trehalose-6-phosphate phosphoglucohydrolase (EC 3.2.1.122), encoded by kb|g.55.peg.1135.
- H2O + 6-Phosphosucrose ⇌ D-Fructose + D-glucose-6-phosphate in the cytosol. Sucrose 6-phosphate fructohydrolase (EC 3.2.1.26), encoded by kb|g.55.peg.3559 or kb|g.55.peg.2259.
- H2O + CELB → 2 D-Glucose in the cytosol. 1,4-beta-D-Glucan glucohydrolase (EC 3.2.1.21), encoded by kb|g.55.peg.3128 or kb|g.55.peg.2458 or kb|g.55.peg.3781.
- H2O + CELB → 2 beta-D-Glucose in the cytosol. beta-D-Glucoside glucohydrolase (EC 3.2.1.21), encoded by ((kb|g.55.peg.3128 or kb|g.55.peg.2458 or kb|g.55.peg.3781)) or ((kb|g.55.peg.4640)).
- ATP + Glucose-1-phosphate ⇌ PPi + ADPglucose in the cytosol. ATP:alpha-D-glucose-1-phosphate adenyltransferase (EC 2.7.7.27), encoded by kb|g.55.peg.159.
- H2O + Trehalose 6-phosphate → H+ + Phosphate + TRHL in the cytosol. Trehalose-6-phosphate phosphohydrolase (EC 3.1.3.12), encoded by kb|g.55.peg.3802.
- H2O + Maltose → 2 D-Glucose in the cytosol. alpha-D-Glucoside glucohydrolase (EC 3.2.1.20), encoded by ((kb|g.55.peg.2192)) or ((kb|g.55.peg.1710)).

Genes: kb|g.55.peg.254, kb|g.55.peg.864, kb|g.55.peg.3128, kb|g.55.peg.2458, kb|g.55.peg.3781, kb|g.55.peg.4640, kb|g.55.peg.302, kb|g.55.peg.3265, kb|g.55.peg.1135, kb|g.55.peg.3559, kb|g.55.peg.2259, kb|g.55.peg.159, kb|g.55.peg.3802, kb|g.55.peg.2192, kb|g.55.peg.1710